One subsystem of Path2Models BMID000000142391, a genome-scale metabolic model of Carnobacterium maltaromaticum LMA28: 10 reactions and 9 genes.
The model assigns no subsystems; reactions are grouped by the KEGG pathway of their KEGG reaction, so a group may be only a fragment of its pathway. Arrows are two-way because the pipeline did not curate directions.

1. isocitrate hydro-lyase (cis-aconitate-forming), EC 4.2.1.3
   H2O + cis-aconitate(3-) ⇌ isocitrate(3-)  (intracellular)
   Genes: BN424_1443

2. citrate hydro-lyase (cis-aconitate-forming), EC 4.2.1.3, 4.2.1.4
   H2O + cis-aconitate(3-) ⇌ citrate  (intracellular)
   Genes: BN424_1443

3. acetyl-CoA:oxaloacetate C-acetyltransferase (thioester-hydrolysing), EC 2.3.3.1, 2.3.3.3, 4.1.3.7
   H2O + acetyl-CoA(4-) + oxaloacetate ⇌ H(+) + CoA + citrate  (intracellular)
   Genes: BN424_1444 or BN424_1793

4. Acetyl-CoA:acetyl-CoA C-acetyltransferase, EC 2.3.1.16, 2.3.1.9
   CoA + acetoacetyl-CoA(4-) ⇌ 2 acetyl-CoA(4-)  (intracellular)
   Genes: BN424_3376

5. L-Glutamate:ammonia ligase (ADP-forming), EC 6.3.1.2
   H(+) + L-glutamine zwitterion + ADP + phosphate ⇌ NH4(+) + ATP + L-glutamate  (intracellular)
   Genes: BN424_2143

6. glycine synthase, EC 1.4.4.2, 1.8.1.4, 2.1.2.10
   glycine + (6S)-5,6,7,8-tetrahydrofolate + NAD(+) ⇌ NADH(2-) + CO(2) + NH4(+) + (6R)-5,10-methylenetetrahydrofolate  (intracellular)
   Genes: BN424_988

7. 5,10-Methylenetetrahydrofolate:glycine hydroxymethyltransferase, EC 2.1.2.1
   (6R)-5,10-methylenetetrahydrofolate + H2O + glycine ⇌ L-serine + (6S)-5,6,7,8-tetrahydrofolate  (intracellular)
   Genes: BN424_814

8. L-Serine:glyoxylate aminotransferase, EC 2.6.1.45
   L-serine + glyoxylate ⇌ glycine + 3-hydroxypyruvate  (intracellular)
   Genes: BN424_814

9. ATP:(R)-glycerate 3-phosphotransferase, EC 2.7.1.31
   H(+) + 3-phospho-D-glycerate + ADP ⇌ D-glycerate + ATP  (intracellular)
   Genes: BN424_2642

10. hydrogen-peroxide:hydrogen-peroxide oxidoreductase, EC 1.11.1.21, 1.11.1.6
   2 H2O + dioxygen ⇌ 2 hydrogen peroxide  (intracellular)
   Genes: BN424_3372

Genes: BN424_1443, BN424_1444, BN424_1793, BN424_3376, BN424_2143, BN424_2642, BN424_814, BN424_988, BN424_3372

Subsystem: Glyoxylate and dicarboxylate metabolism